One subsystem of Generated from BioCyc Pathway/Genome Database (SystemsBioinformatics/pub-data), a genome-scale metabolic model of Pseudomonas putida KT2440: 5 reactions and 6 genes.
The model file names no subsystems; reactions are grouped by the subsystem or pathway that their identifiers have in BiGG, VMH, KEGG or MetaCyc, so a group may be only a fragment of its pathway.

1. Dihydrolipoamide S-acetyltransferase, EC 2.3.1.12
   a [pyruvate dehydrogenase E2 protein] N6-S-acetyldihydrolipoyl-L-lysine + CoA => a [pyruvate dehydrogenase E2 protein] N6-dihydrolipoyl-L-lysine + acetyl-CoA  (CCO-CYTOSOL)
   Genes: (PP_0338) or (PP_0553)
   Note: BIOCYC: RXN0-1133

2. RXN0-1132, EC 1.8.1.4
   a [pyruvate dehydrogenase E2 protein] N6-dihydrolipoyl-L-lysine + NAD+ => a [pyruvate dehydrogenase E2 protein] N6-lipoyl-L-lysine + NADH + H+  (CCO-CYTOSOL)
   Genes: (PP_5366) or (PP_4404) or (PP_4187)
   Note: BIOCYC: RXN0-1132

3. 2-(alpha-hydroxyethyl)-TPP:[dihydrolipoyllysine-residue acetyltransferase]-lipoyllysine acetyltransferase
   2-(alpha-hydroxyethyl)thiamine diphosphate + a [pyruvate dehydrogenase E2 protein] N6-lipoyl-L-lysine => thiamine diphosphate + a [pyruvate dehydrogenase E2 protein] N6-S-acetyldihydrolipoyl-L-lysine  (CCO-CYTOSOL)
   Genes: PP_0339
   Note: BIOCYC: RXN-12508

4. pyruvate:thiamin diphosphate acetaldehydetransferase
   thiamine diphosphate + pyruvate + H+ => 2-(alpha-hydroxyethyl)thiamine diphosphate + CO2  (CCO-CYTOSOL)
   Genes: PP_0339
   Note: BIOCYC: RXN-12583

5. RXN0-1134, EC 1.2.4.1
   a [pyruvate dehydrogenase E2 protein] N6-lipoyl-L-lysine + pyruvate + H+ => a [pyruvate dehydrogenase E2 protein] N6-S-acetyldihydrolipoyl-L-lysine + CO2  (CCO-CYTOSOL)
   Genes: PP_0339
   Note: BIOCYC: RXN0-1134

Genes: PP_0338, PP_0553, PP_0339, PP_5366, PP_4404, PP_4187

Subsystem: pyruvate decarboxylation to acetyl CoA